A KEGG organism pathway
Organism: Scomber japonicus (chub mackerel) (Eukaryotes > Animals > Fishes > other Teleostei)
The steps and any description are KEGG's general ones. This genome's genes are matched to them by orthology.

## Reactions
* Sulfate => Adenylyl sulfate. ATP + Sulfate <=> Diphosphate + Adenylyl sulfate (R00529, EC 2.7.7.4). Catalysed by 3'-phosphoadenosine 5'-phosphosulfate synthase: 128372860, papss1 (128374175).
* Adenylyl sulfate => 3'-Phosphoadenylyl sulfate. ATP + Adenylyl sulfate <=> ADP + 3'-Phosphoadenylyl sulfate (R00509, EC 2.7.1.25). Catalysed by 3'-phosphoadenosine 5'-phosphosulfate synthase: 128372860, papss1.

This pathway is Sulfur cycle - Scomber japonicus (chub mackerel).
KEGG pathway sjo01320
Class: Pathway map

Sulfur is one of the six most common chemical elements CHNOPS that constitute living organisms. This map shows a biogeochemical cycle of sulfur compounds and how different microorganisms are responsible for chemical transformations under different environments including atmospheric, hydrospheric and lithospheric environments. Details of chemical reactions and responsible enzymes are shown in map00920 for Sulfur metabolism. Here chemical transformations are represented by KEGG modules, including sulfur reduction from elemental sulfur to hydrogen sulfide by sulfur-reducing bacteria and archaea, sulfide oxidation from hydrogen sulfide to elemental sulfur by sulfur-oxidizing phototrophs, sulfur oxidataion from thiosulfate to sulfate by sulfur-oxidizing chemotrophs, dissimilatory sulfate reduction by sulfate-reducing bacteria and archaea, and assimilatory sulfate reduction by both prokaryotes and eukaryotes excluding animals.
